Path2Models BMID000000142688: Butirosin and neomycin biosynthesis
Organism: Tepidanaerobacter acetatoxydans (strain DSM 21804 / JCM 16047 / Re1)
1 reaction and 2 genes.
The model assigns no subsystems; reactions are grouped by the KEGG pathway of their KEGG reaction, so a group may be only a fragment of its pathway. Arrows are two-way because the pipeline did not curate directions.

1. ATP:D-glucose 6-phosphotransferase (MNXR2720_i), EC 2.7.1.1, 2.7.1.2
   H(+) + beta-D-glucose 6-phosphate(2-) + ADP <-> ATP + D-glucopyranose  (intracellular)
   Genes: TEPIRE1_8330 or TEPIRE1_17910

Genes: TEPIRE1_8330, TEPIRE1_17910